AGORA2 Streptococcus agalactiae GB00984: Transport, extracellular (part 2 of 3)
Organism: Streptococcus agalactiae GB00984
470 reactions and 128 genes.

159. L-cysteine transport via ABC system, EC 3.6.3.21
   ATP [cytosol] + L-cysteine [extracellular space] + H2O [cytosol] -> ADP [cytosol] + L-cysteine [cytosol] + H+ [cytosol] + phosphate [cytosol]
   Genes: 1154966.3.1617_19.peg or 1154966.3.716_19.peg or 1154966.3.717_20.peg

160. Glucuronate transport in via proton symport Deaminated Amiodarone Glucuronide (M14)
   Deaminated Amiodarone Glucuronide (M14) [extracellular space] + H+ [extracellular space] -> Deaminated Amiodarone Glucuronide (M14) [cytosol] + H+ [cytosol]

161. beta-glucuronidase reaction product export Deaminated Amiodarone (M5)
   Deaminated Amiodarone (M5) [cytosol] -> Deaminated Amiodarone (M5) [extracellular space]

162. diacetyl transport out via proton antiport
   Diacetyl [cytosol] + H+ [extracellular space] -> Diacetyl [extracellular space] + H+ [cytosol]

163. M-diaminopimelic acid ABC transport
   meso-2,6-Diaminoheptanedioate [extracellular space] + ATP [cytosol] + H2O [cytosol] -> meso-2,6-Diaminoheptanedioate [cytosol] + ADP [cytosol] + H+ [cytosol] + phosphate [cytosol]

164. Glucuronate transport in via proton symport Diclofenac Acyl Glucuronide
   Diclofenac Acyl Glucuronide [extracellular space] + H+ [extracellular space] -> Diclofenac Acyl Glucuronide [cytosol] + H+ [cytosol]

165. beta-glucuronidase reaction product export Diclofenac
   Diclofenac [cytosol] -> Diclofenac [extracellular space]

166. Glucuronate transport in via proton symport Di-N-Desethylamiodarone Glucuronide Conjugate (DDEA_Glc)
   Di-N-Desethylamiodarone Glucuronide Conjugate (DDEA_Glc) [extracellular space] + H+ [extracellular space] -> Di-N-Desethylamiodarone Glucuronide Conjugate (DDEA_Glc) [cytosol] + H+ [cytosol]

167. beta-glucuronidase reaction product export Di-N-Desethylamiodarone (DDEA)
   Di-N-Desethylamiodarone (DDEA) [cytosol] -> Di-N-Desethylamiodarone (DDEA) [extracellular space]

168. Glucuronate transport in via proton symport Desmethylastemozole Glucuronide
   Desmethylastemozole Glucuronide [extracellular space] + H+ [extracellular space] -> Desmethylastemozole Glucuronide [cytosol] + H+ [cytosol]

169. beta-glucuronidase reaction product export Desmethylastemizole
   Desmethylastemizole [cytosol] -> Desmethylastemizole [extracellular space]

170. Gemcitabine (2,2-difluorodeoxycytidine) Purine nucleoside ABC transporter
   ATP [cytosol] + Gemcitabine [extracellular space] + H2O [cytosol] -> ADP [cytosol] + Gemcitabine [cytosol] + H+ [cytosol] + phosphate [cytosol]
   Genes: 1154966.3.262_23.peg or 1154966.3.268_22.peg or 1154966.3.269_23.peg or 1154966.3.270_24.peg or 1154966.3.271_25.peg

171. 2,2-Difluorodeoxyuridine export
   2,2-Difluorodeoxyuridine [cytosol] -> 2,2-Difluorodeoxyuridine [extracellular space]
   Genes: 1154966.3.262_23.peg or 1154966.3.268_22.peg or 1154966.3.269_23.peg or 1154966.3.270_24.peg or 1154966.3.271_25.peg

172. Glucuronate transport in via proton symport Digoxin 16-Glucuronide
   Digoxin 16-Glucuronide [extracellular space] + H+ [extracellular space] -> Digoxin 16-Glucuronide [cytosol] + H+ [cytosol]

173. beta-glucuronidase reaction product export Digoxin
   Digoxin [cytosol] -> Digoxin [extracellular space]

174. Glucuronate transport in via proton symport Deleobuvir Glucuronide
   Deleobuvir Glucuronide [extracellular space] + H+ [extracellular space] -> Deleobuvir Glucuronide [cytosol] + H+ [cytosol]

175. beta-glucuronidase reaction product export Deleobuvir
   Deleobuvir [cytosol] -> Deleobuvir [extracellular space]

176. beta-glucuronidase reaction product export 5-O-Desmethyl Donepezil
   5-O-Desmethyl Donepezil [cytosol] -> 5-O-Desmethyl Donepezil [extracellular space]

177. beta-glucuronidase reaction product export 6-O-Desmethyldonepezil
   6-O-Desmethyldonepezil [cytosol] -> 6-O-Desmethyldonepezil [extracellular space]

178. Glucuronate transport in via proton symport Donepezil Metabolite M11
   Donepezil Metabolite M11 [extracellular space] + H+ [extracellular space] -> Donepezil Metabolite M11 [cytosol] + H+ [cytosol]

179. Glucuronate transport in via proton symport Donepezil Metabolite M12
   Donepezil Metabolite M12 [extracellular space] + H+ [extracellular space] -> Donepezil Metabolite M12 [cytosol] + H+ [cytosol]

180. Glucuronate transport in via proton symport Donepezil Metabolite M13
   Donepezil Metabolite M13 [extracellular space] + H+ [extracellular space] -> Donepezil Metabolite M13 [cytosol] + H+ [cytosol]

181. Glucuronate transport in via proton symport Donepezil Metabolite M14
   Donepezil Metabolite M14 [extracellular space] + H+ [extracellular space] -> Donepezil Metabolite M14 [cytosol] + H+ [cytosol]

182. beta-glucuronidase reaction product export Donepezil Metabolite M9
   Donepezil Metabolite M9 [cytosol] -> Donepezil Metabolite M9 [extracellular space]

183. Glucuronate transport in via proton symport Etravarine Dihydroxylated Glucuronide
   Etravarine Dihydroxylated Glucuronide [extracellular space] + H+ [extracellular space] -> Etravarine Dihydroxylated Glucuronide [cytosol] + H+ [cytosol]

184. beta-glucuronidase reaction product export Etravarine Dihydroxylated (M4  M5  M6)
   Etravarine Dihydroxylated (M4, M5, M6) [cytosol] -> Etravarine Dihydroxylated (M4, M5, M6) [extracellular space]

185. Glucuronate transport in via proton symport Dihydroxyvoriconazole Glucuronide
   Dihydroxyvoriconazole Glucuronide [extracellular space] + H+ [extracellular space] -> Dihydroxyvoriconazole Glucuronide [cytosol] + H+ [cytosol]

186. beta-glucuronidase reaction product export Dihydroxyvoriconazole
   Dihydroxyvoriconazole [cytosol] -> Dihydroxyvoriconazole [extracellular space]

187. Deoxyribose transport via ABC system
   ATP [cytosol] + 2-deoxy-D-ribose [extracellular space] + H2O [cytosol] -> ADP [cytosol] + 2-deoxy-D-ribose [cytosol] + H+ [cytosol] + phosphate [cytosol]
   Genes: SAG0375_RS113320 and SAG0375_RS113325 and SAG0375_RS113315 and SAG0375_RS113330

188. Glucuronate transport in via proton symport Dextrorphan O-Glucuronide
   Dextrorphan O-Glucuronide [extracellular space] + H+ [extracellular space] -> Dextrorphan O-Glucuronide [cytosol] + H+ [cytosol]

189. beta-glucuronidase reaction product export Dextrorphan
   Dextrorphan [cytosol] -> Dextrorphan [extracellular space]

190. D-Lactate Transport via Proton Symport
   H+ [extracellular space] + D-lactate [extracellular space] <-> H+ [cytosol] + D-lactate [cytosol]

191. Glucuronate transport in via proton symport Efavirenz Glucuronide
   Efavirenz Glucuronide [extracellular space] + H+ [extracellular space] -> Efavirenz Glucuronide [cytosol] + H+ [cytosol]

192. beta-glucuronidase reaction product export Efavirenz
   Efavirenz [cytosol] -> Efavirenz [extracellular space]

193. Glucuronate transport in via proton symport Eltrombopag Glucuronide (M2)
   Eltrombopag Glucuronide (M2) [extracellular space] + H+ [extracellular space] -> Eltrombopag Glucuronide (M2) [cytosol] + H+ [cytosol]

194. Glucuronate transport in via proton symport Eltrombopag M3 (Glucuronide Conjugate)
   Eltrombopag M3 (Glucuronide Conjugate) [extracellular space] + H+ [extracellular space] -> Eltrombopag M3 (Glucuronide Conjugate) [cytosol] + H+ [cytosol]

195. Glucuronate transport in via proton symport Eltrombopag M4 (Glucuronide Conjugate)
   Eltrombopag M4 (Glucuronide Conjugate) [extracellular space] + H+ [extracellular space] -> Eltrombopag M4 (Glucuronide Conjugate) [cytosol] + H+ [cytosol]

196. beta-glucuronidase reaction product export Eltrombopag
   Eltrombopag [cytosol] -> Eltrombopag [extracellular space]

197. beta-glucuronidase reaction product export estradiol
   Estradiol c [cytosol] -> Estradiol c [extracellular space]

198. beta-glucuronidase reaction product export estriol
   Estriol c [cytosol] -> Estriol c [extracellular space]

199. beta-glucuronidase reaction product export estrone
   Estrone cytosol [cytosol] -> Estrone cytosol [extracellular space]

200. ethanol reversible transport via proton symport
   Ethanol [extracellular space] + H+ [extracellular space] <-> Ethanol [cytosol] + H+ [cytosol]

201. Glucuronate transport in via proton symport Ezetimibe Glucuronide
   Ezetimibe Glucuronide [extracellular space] + H+ [extracellular space] -> Ezetimibe Glucuronide [cytosol] + H+ [cytosol]

202. beta-glucuronidase reaction product export Ezetimibe
   Ezetimibe [cytosol] -> Ezetimibe [extracellular space]

203. iron (II) transport via ABC system
   ATP [cytosol] + Fe2+ [extracellular space] + H2O [cytosol] -> ADP [cytosol] + Fe2+ [cytosol] + H+ [cytosol] + phosphate [cytosol]

204. iron (III) transport via ABC system, EC 3.6.3.30
   ATP [cytosol] + Fe3+ [extracellular space] + H2O [cytosol] -> ADP [cytosol] + Fe3+ [cytosol] + H+ [cytosol] + phosphate [cytosol]

205. Ferrichrome transport via ABC module
   ATP [cytosol] + Ferrichrome [extracellular space] + H2O [cytosol] -> ADP [cytosol] + Ferrichrome [cytosol] + H+ [cytosol] + phosphate [cytosol]
   Genes: (SAG0375_RS119985 and unknown genes and (SAG0375_RS115880 or SAG0375_RS119975) and unknown genes

206. iron (III) dicitrate transport via ABC system
   ATP [cytosol] + 2 Citrate [extracellular space] + Fe3+ [extracellular space] + H2O [cytosol] -> ADP [cytosol] + 2 Citrate [cytosol] + Fe3+ [cytosol] + H+ [cytosol] + phosphate [cytosol]
   Genes: SAG0375_RS119970

207. formate transport via diffusion
   Formate [extracellular space] <-> Formate [cytosol]

208. D-fructose transport via PEP:Pyr PTS
   D-Fructose [extracellular space] + Phosphoenolpyruvate [cytosol] -> D-Fructose 1-phosphate [cytosol] + Pyruvate [cytosol]
   Genes: SAG0375_RS116135 and SAG0375_RS116135 and unknown gene and SAG0375_RS116135 and SAG0375_RS112045

209. Glucuronate transport in via proton symport fluvstatin-glucuronide
   fluvstatin-glucuronide [extracellular space] + H+ [extracellular space] -> fluvstatin-glucuronide [cytosol] + H+ [cytosol]

210. Glucuronate transport in via proton symport des-isopropyl-dihydro-fluvastatin-tetranor-glucuronide
   des-isopropyl-dihydro-fluvastatin-tetranor-glucuronide [extracellular space] + H+ [extracellular space] -> des-isopropyl-dihydro-fluvastatin-tetranor-glucuronide [cytosol] + H+ [cytosol]

211. beta-glucuronidase reaction product export des-isopropyl-dihydro-fluvastatin-tetranor
   des-isopropyl-dihydro-fluvastatin-tetranor [cytosol] -> des-isopropyl-dihydro-fluvastatin-tetranor [extracellular space]

212. beta-glucuronidase reaction product export fluvastatin
   fluvastatin [cytosol] -> fluvastatin [extracellular space]

213. Galactitol transport via PEP:Pyr PTS
   galactitol [extracellular space] + Phosphoenolpyruvate [cytosol] -> Galactitol 1-phosphate [cytosol] + Pyruvate [cytosol]
   Genes: unknown genes and SAG0375_RS112045 and SAG0375_RS119265

214. D-galactose transport via ABC system, EC 3.6.3.17
   ATP [cytosol] + D-Galactose [extracellular space] + H2O [cytosol] -> ADP [cytosol] + D-Galactose [cytosol] + H+ [cytosol] + phosphate [cytosol]

215. D-glucosamine transport via PEP:Pyr PTS
   D-Glucosamine [extracellular space] + Phosphoenolpyruvate [cytosol] -> D-Glucosamine 6-phosphate [cytosol] + Pyruvate [cytosol]
   Genes: unknown gene and SAG0375_RS112045

216. gbbtn[c] ABC transport
   ATP [cytosol] + gamma-butyrobetaine [extracellular space] + H2O [cytosol] -> ADP [cytosol] + gamma-butyrobetaine [cytosol] + H+ [cytosol] + phosphate [cytosol]
   Genes: SAG0375_RS119305 and SAG0375_RS119305 and SAG0375_RS119300

217. Glucuronate transport in via proton symport glucuronide-conjugate of 3-methoxy-acetaminophen
   glucuronide-conjugate of 3-methoxy-acetaminophen [extracellular space] + H+ [extracellular space] -> glucuronide-conjugate of 3-methoxy-acetaminophen [cytosol] + H+ [cytosol]

218. glucuronate transport in via proton symport
   D-glucuronate [extracellular space] + H+ [extracellular space] <-> D-glucuronate [cytosol] + H+ [cytosol]

219. D-glucose transport via ABC system, EC 3.6.3.17
   ATP [cytosol] + D-glucose [extracellular space] + H2O [cytosol] -> ADP [cytosol] + D-glucose [cytosol] + H+ [cytosol] + phosphate [cytosol]
   Genes: SAG0375_RS118930

220. D-glucose transport via PEP:Pyr PTS
   D-glucose [extracellular space] + Phosphoenolpyruvate [cytosol] -> D-Glucose 6-phosphate [cytosol] + Pyruvate [cytosol]
   Genes: unknown genes and SAG0375_RS112045) or (SAG0375_RS118770 and SAG0375_RS118770)

221. L-glutamine transport via ABC system, EC 3.6.3.21
   ATP [cytosol] + L-glutamine [extracellular space] + H2O [cytosol] -> ADP [cytosol] + L-glutamine [cytosol] + H+ [cytosol] + phosphate [cytosol]
   Genes: 1154966.3.1170_24.peg

222. Glucuronate transport in via proton symport Galantamine Glucuronide
   Galantamine Glucuronide [extracellular space] + H+ [extracellular space] -> Galantamine Glucuronide [cytosol] + H+ [cytosol]

223. beta-glucuronidase reaction product export Galantamine
   Galantamine [cytosol] -> Galantamine [extracellular space]

224. L-glutamate transport via proton symport, reversible
   L-glutamate [extracellular space] + H+ [extracellular space] <-> L-glutamate [cytosol] + H+ [cytosol]

225. Glycyl-L-asparagine transport via ABC system
   ATP [cytosol] + Glycyl-L-asparagine [extracellular space] + H2O [cytosol] -> ADP [cytosol] + Glycyl-L-asparagine [cytosol] + H+ [cytosol] + phosphate [cytosol]
   Genes: SAG0375_RS113495 or (SAG0375_RS116430 or SAG0375_RS113485) or (SAG0375_RS113490 or SAG0375_RS116425) or (SAG0375_RS120125 or SAG0375_RS113475)

226. Glycyl-L-aspartate transport via ABC system
   ATP [cytosol] + Glycyl-L-aspartate [extracellular space] + H2O [cytosol] -> ADP [cytosol] + Glycyl-L-aspartate [cytosol] + H+ [cytosol] + phosphate [cytosol]
   Genes: SAG0375_RS113495 or (SAG0375_RS116430 or SAG0375_RS113485) or (SAG0375_RS116425 or SAG0375_RS113490) or (SAG0375_RS120125 or SAG0375_RS113475)

227. Glycine betaine transport via ABC system
   ATP [cytosol] + glycine betaine [extracellular space] + H2O [cytosol] -> ADP [cytosol] + glycine betaine [cytosol] + H+ [cytosol] + phosphate [cytosol]
   Genes: (SAG0375_RS119305 and SAG0375_RS119300 and SAG0375_RS119305) or SAG0375_RS117865 or SAG0375_RS0111295 or SAG0375_RS119300

228. Glycine betaine transport via proton symport, reversible
   glycine betaine [extracellular space] + H+ [extracellular space] <-> glycine betaine [cytosol] + H+ [cytosol]
   Genes: SAG0375_RS120480

229. glycerol-3-phosphate transport in via proton symport
   Glycerol 3-phosphate [extracellular space] + H+ [extracellular space] <-> Glycerol 3-phosphate [cytosol] + H+ [cytosol]
   Genes: WP_000914221.1 or SAG0375_RS115680

230. Gly-Cys ABC transporter
   ATP [cytosol] + Gly-Cys [extracellular space] + H2O [cytosol] -> ADP [cytosol] + Gly-Cys [cytosol] + H+ [cytosol] + phosphate [cytosol]
   Genes: SAG0375_RS113495 or (SAG0375_RS116430 or SAG0375_RS113485) or (SAG0375_RS113490 or SAG0375_RS116425) or (SAG0375_RS113475 or SAG0375_RS120125)

231. Glycerol Transport via Channel
   Glycerol [cytosol] <-> Glycerol [extracellular space]
   Genes: SAG0375_RS118560 or SAG0375_RS113970 or QOR44_RS01580

232. Glycyl-L-glutamine transport via ABC system
   ATP [cytosol] + Glycyl-L-glutamine [extracellular space] + H2O [cytosol] -> ADP [cytosol] + Glycyl-L-glutamine [cytosol] + H+ [cytosol] + phosphate [cytosol]
   Genes: SAG0375_RS113495 or (SAG0375_RS113485 or SAG0375_RS116430) or (SAG0375_RS116425 or SAG0375_RS113490) or (SAG0375_RS113475 or SAG0375_RS120125)

233. Glycyl-L-glutamate transport via ABC system
   ATP [cytosol] + Glycyl-L-glutamate [extracellular space] + H2O [cytosol] -> ADP [cytosol] + Glycyl-L-glutamate [cytosol] + H+ [cytosol] + phosphate [cytosol]
   Genes: SAG0375_RS113495 or (SAG0375_RS113485 or SAG0375_RS116430) or (SAG0375_RS113490 or SAG0375_RS116425) or (SAG0375_RS120125 or SAG0375_RS113475)

234. Transport of Glycylleucine by the Apical Pept1 Amino Acid Transporters
   Glycylleucine [extracellular space] + H+ [extracellular space] -> Glycylleucine [cytosol] + H+ [cytosol]
   Genes: SAG0375_RS113495 or (SAG0375_RS116430 or SAG0375_RS113485) or (SAG0375_RS116425 or SAG0375_RS113490) or (SAG0375_RS120125 or SAG0375_RS113475)

235. Glycyl-L-methionine transport via ABC system
   ATP [cytosol] + Glycyl-L-methionine [extracellular space] + H2O [cytosol] -> ADP [cytosol] + Glycyl-L-methionine [cytosol] + H+ [cytosol] + phosphate [cytosol]
   Genes: SAG0375_RS113495 or (SAG0375_RS113485 or SAG0375_RS116430) or (SAG0375_RS116425 or SAG0375_RS113490) or (SAG0375_RS113475 or SAG0375_RS120125)

236. Glycyl-L-phenylalanine transport via ABC system
   ATP [cytosol] + Glycylphenylalanine [extracellular space] + H2O [cytosol] -> ADP [cytosol] + Glycylphenylalanine [cytosol] + H+ [cytosol] + phosphate [cytosol]
   Genes: SAG0375_RS113495 or (SAG0375_RS116430 or SAG0375_RS113485) or (SAG0375_RS113490 or SAG0375_RS116425) or (SAG0375_RS120125 or SAG0375_RS113475)

237. Glycyl-L-proline transport via ABC system
   ATP [cytosol] + Glycylproline [extracellular space] + H2O [cytosol] -> ADP [cytosol] + Glycylproline [cytosol] + H+ [cytosol] + phosphate [cytosol]
   Genes: SAG0375_RS113495 or (SAG0375_RS113485 or SAG0375_RS116430) or (SAG0375_RS116425 or SAG0375_RS113490) or (SAG0375_RS113475 or SAG0375_RS120125)

238. Glycyl-L-tyrosine transport via ABC system
   ATP [cytosol] + Glycyl-L-tyrosine [extracellular space] + H2O [cytosol] -> ADP [cytosol] + Glycyl-L-tyrosine [cytosol] + H+ [cytosol] + phosphate [cytosol]
   Genes: SAG0375_RS113495 or (SAG0375_RS116430 or SAG0375_RS113485) or (SAG0375_RS113490 or SAG0375_RS116425) or (SAG0375_RS120125 or SAG0375_RS113475)

239. Glucuronate transport in via proton symport Gemfibrozil 1-O-Beta-Glucuronide
   Gemfibrozil 1-O-Beta-Glucuronide [extracellular space] + H+ [extracellular space] -> Gemfibrozil 1-O-Beta-Glucuronide [cytosol] + H+ [cytosol]

240. Glucuronate transport in via proton symport M3 Glucuronide
   M3 Glucuronide [extracellular space] + H+ [extracellular space] -> M3 Glucuronide [cytosol] + H+ [cytosol]

241. beta-glucuronidase reaction product export Gemfibrozil M3 (Benzoic Acid Metabolite)
   Gemfibrozil M3 (Benzoic Acid Metabolite) [cytosol] -> Gemfibrozil M3 (Benzoic Acid Metabolite) [extracellular space]

242. Glucuronate transport in via proton symport M2 Glucuronide
   M2 Glucuronide [extracellular space] + H+ [extracellular space] -> M2 Glucuronide [cytosol] + H+ [cytosol]

243. beta-glucuronidase reaction product export Gemfibrozil M2 (Benzyl Alcohol Metabolite)
   Gemfibrozil M2 (Benzyl Alcohol Metabolite) [cytosol] -> Gemfibrozil M2 (Benzyl Alcohol Metabolite) [extracellular space]

244. Glucuronate transport in via proton symport M1 Glucuronide
   M1 Glucuronide [extracellular space] + H+ [extracellular space] -> M1 Glucuronide [cytosol] + H+ [cytosol]

245. beta-glucuronidase reaction product export Gemfibrozil M1 (4-Ring Hydroxylated Metabolite)
   Gemfibrozil M1 (4-Ring Hydroxylated Metabolite) [cytosol] -> Gemfibrozil M1 (4-Ring Hydroxylated Metabolite) [extracellular space]

246. beta-glucuronidase reaction product export Gemfibrozil
   Gemfibrozil [cytosol] -> Gemfibrozil [extracellular space]

247. Glucuronate transport in via proton symport glucuronide-thiomethyl-acetaminophen conjugate
   glucuronide-thiomethyl-acetaminophen conjugate [extracellular space] + H+ [extracellular space] -> glucuronide-thiomethyl-acetaminophen conjugate [cytosol] + H+ [cytosol]

248. H2O Transport via Diffusion
   H2O [extracellular space] <-> H2O [cytosol]

249. Heme transport via ABC system, EC 3.6.3.41
   ATP [cytosol] + H2O [cytosol] + Protoheme [extracellular space] -> ADP [cytosol] + H+ [cytosol] + Protoheme [cytosol] + phosphate [cytosol]

250. Mercury (Hg+2) ABC transporter
   ATP [cytosol] + H2O [cytosol] + Hg2+ [cytosol] -> ADP [cytosol] + H+ [cytosol] + Hg2+ [extracellular space] + phosphate [cytosol]
   Genes: SAG0375_RS121830 or SAG0375_RS121805 or SAG0375_RS121840

251. Transport of L-Histidine by Y+ Transporter
   L-histidine [cytosol] <-> L-histidine [extracellular space]
   Genes: 1154966.3.1157_16.peg

252. Hydroxymethylpyrimidine transport via ABC
   4-Amino-5-hydroxymethyl-2-methylpyrimidine [extracellular space] + ATP [cytosol] + H2O [cytosol] -> 4-Amino-5-hydroxymethyl-2-methylpyrimidine [cytosol] + ADP [cytosol] + H+ [cytosol] + phosphate [cytosol]
   Genes: 1154966.3.2028_28.peg

253. Glucuronate transport in via proton symport Hesperetin 3 7-Diglucuronide
   H+ [extracellular space] + Hesperetin 3,7-Diglucuronide [extracellular space] -> H+ [cytosol] + Hesperetin 3,7-Diglucuronide [cytosol]

254. Glucuronate transport in via proton symport Hesperetin 3-O-Glucuronide 7-Sulfate
   H+ [extracellular space] + Hesperetin 3-O-Glucuronide 7-Sulfate [extracellular space] -> H+ [cytosol] + Hesperetin 3-O-Glucuronide 7-Sulfate [cytosol]

255. beta-glucuronidase reaction product export Hesperetin 3-O-Sulfate
   Hesperetin 3-O-Sulfate [cytosol] -> Hesperetin 3-O-Sulfate [extracellular space]

256. Glucuronate transport in via proton symport Hesperetin 7-O-Glucuronide 3-Sulfate
   H+ [extracellular space] + Hesperetin 7-O-Glucuronide 3-Sulfate [extracellular space] -> H+ [cytosol] + Hesperetin 7-O-Glucuronide 3-Sulfate [cytosol]

257. beta-glucuronidase reaction product export Hesperetin 7-O-Sulfate
   Hesperetin 7-O-Sulfate [cytosol] -> Hesperetin 7-O-Sulfate [extracellular space]

258. beta-glucuronidase reaction product export Hesperetin
   Hesperetin [cytosol] -> Hesperetin [extracellular space]

259. Glucuronate transport in via proton symport ibuprofen acyl glucuronide
   H+ [extracellular space] + ibuprofen acyl glucuronide [extracellular space] -> H+ [cytosol] + ibuprofen acyl glucuronide [cytosol]

260. beta-glucuronidase reaction product export ibuprofen-S
   ibuprofen-S [cytosol] -> ibuprofen-S [extracellular space]

261. L-isoleucine transport via ABC system
   ATP [cytosol] + H2O [cytosol] + L-isoleucine [extracellular space] -> ADP [cytosol] + H+ [cytosol] + L-isoleucine [cytosol] + phosphate [cytosol]
   Genes: 1154966.3.1556_24.peg or 1154966.3.1557_25.peg or 1154966.3.1558_26.peg or 1154966.3.1559_23.peg or 1154966.3.1560_22.peg

262. Transport of L-Isoleucine  via Diffusion
   L-isoleucine [extracellular space] <-> L-isoleucine [cytosol]
   Genes: 1154966.3.530_29.peg

263. L isoleucine transport in via proton symport
   H+ [extracellular space] + L-isoleucine [extracellular space] -> H+ [cytosol] + L-isoleucine [cytosol]
   Genes: SAG0375_RS121750 or SAG0375_RS114040

264. Transport of L-Isoleucine  via Sodium Symport
   L-isoleucine [extracellular space] + Sodium [extracellular space] -> L-isoleucine [cytosol] + Sodium [cytosol]
   Genes: 1154966.3.1611_27.peg

265. Glucuronate transport in via proton symport Indomethacin Glucuronide
   H+ [extracellular space] + Indomethacin Glucuronide [extracellular space] -> H+ [cytosol] + Indomethacin Glucuronide [cytosol]

266. beta-glucuronidase reaction product export Indomethacin
   Indomethacin [cytosol] -> Indomethacin [extracellular space]

267. Glucuronate transport in via proton symport Indanyl Glucuronide M1
   H+ [extracellular space] + Indanyl Glucuronide M1 [extracellular space] -> H+ [cytosol] + Indanyl Glucuronide M1 [cytosol]

268. beta-glucuronidase reaction product export Indinavir
   Indinavir [cytosol] -> Indinavir [extracellular space]

269. Glucuronate transport in via proton symport Isosorbide 5-Mononitrate 2-Beta-D-Glucuronide
   H+ [extracellular space] + Isosorbide 5-Mononitrate 2-Beta-D-Glucuronide [extracellular space] -> H+ [cytosol] + Isosorbide 5-Mononitrate 2-Beta-D-Glucuronide [cytosol]

270. beta-glucuronidase reaction product export Isosorbide 5-Mononitrate
   Isosorbide 5-Mononitrate [cytosol] -> Isosorbide 5-Mononitrate [extracellular space]

271. Glucuronate transport in via proton symport Ketoprofen Glucuronide
   H+ [extracellular space] + Ketoprofen Glucuronide [extracellular space] -> H+ [cytosol] + Ketoprofen Glucuronide [cytosol]

272. beta-glucuronidase reaction product export Ketoprofen (2-(3-Benzoylphenyl)Propionic Acid)
   Ketoprofen (2-(3-Benzoylphenyl)Propionic Acid) [cytosol] -> Ketoprofen (2-(3-Benzoylphenyl)Propionic Acid) [extracellular space]

273. L-leucine transport via ABC system
   ATP [cytosol] + H2O [cytosol] + L-leucine [extracellular space] -> ADP [cytosol] + H+ [cytosol] + L-leucine [cytosol] + phosphate [cytosol]
   Genes: 1154966.3.1556_24.peg or 1154966.3.1557_25.peg or 1154966.3.1558_26.peg or 1154966.3.1559_23.peg or 1154966.3.1560_22.peg

274. L-leucine reversible transport via proton symport
   H+ [extracellular space] + L-leucine [extracellular space] <-> H+ [cytosol] + L-leucine [cytosol]
   Genes: SAG0375_RS121750 or SAG0375_RS114040

275. Transport of L-Leucine via Sodium Symport
   L-leucine [extracellular space] + Sodium [extracellular space] -> L-leucine [cytosol] + Sodium [cytosol]
   Genes: 1154966.3.1611_27.peg

276. beta-glucuronidase reaction product export Losartan-E3174/ losartan-M6
   Losartan-E3174/ losartan-M6 [cytosol] -> Losartan-E3174/ losartan-M6 [extracellular space]

277. Glucuronate transport in via proton symport Losartan-N1-glucuronide
   H+ [extracellular space] + Losartan-N1-glucuronide [extracellular space] -> H+ [cytosol] + Losartan-N1-glucuronide [cytosol]

278. Glucuronate transport in via proton symport Losartan-M4 (glucuronide derivative)
   H+ [extracellular space] + Losartan-M4 (glucuronide derivative) [extracellular space] -> H+ [cytosol] + Losartan-M4 (glucuronide derivative) [cytosol]

279. Glucuronate transport in via proton symport Losartan-N2-glucuronide / Losartan-M7
   H+ [extracellular space] + Losartan-N2-glucuronide / Losartan-M7 [extracellular space] -> H+ [cytosol] + Losartan-N2-glucuronide / Losartan-M7 [cytosol]

280. beta-glucuronidase reaction product export Losartan
   Losartan [cytosol] -> Losartan [extracellular space]

281. L-lysine reversible transport via proton symport
   H+ [extracellular space] + L-lysine [extracellular space] <-> H+ [cytosol] + L-lysine [cytosol]
   Genes: 1154966.3.1745_25.peg

282. L-Lactate Reversible Transport via Proton Symport
   H+ [extracellular space] + L-lactate [extracellular space] <-> H+ [cytosol] + L-lactate [cytosol]

283. maltohexaose transport via ABC system
   ATP [cytosol] + H2O [cytosol] + Maltohexaose [extracellular space] -> ADP [cytosol] + H+ [cytosol] + Maltohexaose [cytosol] + phosphate [cytosol]
   Genes: SAG0375_RS115655 or SAG0375_RS115650 or SAG0375_RS115660

284. Maltotriose transport via ABC system, EC 3.6.3
   ATP [cytosol] + H2O [cytosol] + maltotriose [extracellular space] -> ADP [cytosol] + H+ [cytosol] + maltotriose [cytosol] + phosphate [cytosol]
   Genes: unknown gene and SAG0375_RS115655 and SAG0375_RS115660 and SAG0375_RS115650

285. maltose transport via ABC system, EC 3.6.3.19
   ATP [cytosol] + H2O [cytosol] + Maltose [extracellular space] -> ADP [cytosol] + H+ [cytosol] + Maltose [cytosol] + phosphate [cytosol]
   Genes: SAG0375_RS118930 or (SAG0375_RS115655 and SAG0375_RS115660 and SAG0375_RS115650)

286. maltose transport via PEP:Pyr PTS
   Maltose [extracellular space] + Phosphoenolpyruvate [cytosol] -> Maltose 6-phosphate [cytosol] + Pyruvate [cytosol]
   Genes: SAG0375_RS118770 and SAG0375_RS112045 and SAG0375_RS118770 and unknown gene

287. D-mannose transport via PEP:Pyr PTS
   D-Mannose [extracellular space] + Phosphoenolpyruvate [cytosol] -> D-Mannose 6-phosphate [cytosol] + Pyruvate [cytosol]
   Genes: (SAG0375_RS118150 or SAG0375_RS118820) or (unknown gene and SAG0375_RS118140 and SAG0375_RS112045 and SAG0375_RS118145 and SAG0375_RS118140)

288. Glucuronate transport in via proton symport Midazolam-glucuronide
   H+ [extracellular space] + Midazolam-Glucuronide [extracellular space] -> H+ [cytosol] + Midazolam-Glucuronide [cytosol]

289. Glucuronate transport in via proton symport Midazolam Glucuronide
   H+ [extracellular space] + Midazolam Glucuronide [extracellular space] -> H+ [cytosol] + Midazolam Glucuronide [cytosol]

290. beta-glucuronidase reaction product export Midazolam
   Midazolam [cytosol] -> Midazolam [extracellular space]

291. L-methionyl-L-alanine transport via ABC system
   ATP [cytosol] + H2O [cytosol] + L-methionyl-L-alanine [extracellular space] -> ADP [cytosol] + H+ [cytosol] + L-methionyl-L-alanine [cytosol] + phosphate [cytosol]
   Genes: SAG0375_RS113495 or (SAG0375_RS116430 or SAG0375_RS113485) or (SAG0375_RS113490 or SAG0375_RS116425) or (SAG0375_RS120125 or SAG0375_RS113475)

292. D-methionine transport via ABC system
   ATP [cytosol] + H2O [cytosol] + D-Methionine [extracellular space] -> ADP [cytosol] + H+ [cytosol] + D-Methionine [cytosol] + phosphate [cytosol]
   Genes: unknown gene and (SAG0375_RS114955 or SAG0375_RS114015 or SAG0375_RS120160) and (SAG0375_RS114950 or SAG0375_RS114030)

293. L-methionine S-oxide transport via ABC system
   ATP [cytosol] + H2O [cytosol] + L-Methionine Sulfoxide [extracellular space] -> ADP [cytosol] + H+ [cytosol] + L-Methionine Sulfoxide [cytosol] + phosphate [cytosol]
   Genes: (SAG0375_RS114955 or SAG0375_RS114015 or SAG0375_RS120160) and unknown gene and (SAG0375_RS114950 or SAG0375_RS114030)

294. L-methionine R-oxide transport via ABC system
   ATP [cytosol] + H2O [cytosol] + L-methionine-R-sulfoxide [extracellular space] -> ADP [cytosol] + H+ [cytosol] + L-methionine-R-sulfoxide [cytosol] + phosphate [cytosol]
   Genes: (SAG0375_RS114955 or SAG0375_RS114015 or SAG0375_RS120160) and unknown gene and (SAG0375_RS114950 or SAG0375_RS114030)

295. L-methionine transport via ABC system
   ATP [cytosol] + H2O [cytosol] + L-methionine [extracellular space] -> ADP [cytosol] + H+ [cytosol] + L-methionine [cytosol] + phosphate [cytosol]
   Genes: 1154966.3.1607_28.peg or 1154966.3.1609_26.peg or 1154966.3.366_25.peg or 1154966.3.706_23.peg or 1154966.3.894_23.peg or 1154966.3.917_23.peg

296. Glucuronate transport in via proton symport Misonidazole Glucuronide
   H+ [extracellular space] + Misonidazole Glucuronide [extracellular space] -> H+ [cytosol] + Misonidazole Glucuronide [cytosol]

297. beta-glucuronidase reaction product export Misonidazole
   Misonidazole [cytosol] -> Misonidazole [extracellular space]

298. Menaquinone secretion (menaquinone 7)
   Menaquinone 7 [extracellular space] -> Menaquinone 7 [cytosol]

299. mannitol transport via PEP:Pyr PTS
   D-Mannitol [extracellular space] + Phosphoenolpyruvate [cytosol] -> D-Mannitol 1-phosphate [cytosol] + Pyruvate [cytosol]
   Genes: unknown genes and SAG0375_RS112045

300. manganese transport via ABC system, EC 3.6.3.35
   ATP [cytosol] + H2O [cytosol] + Mn2+ [extracellular space] -> ADP [cytosol] + H+ [cytosol] + Mn2+ [cytosol] + phosphate [cytosol]
   Genes: unknown gene and SAG0375_RS116570 and SAG0375_RS116580 and SAG0375_RS116575

301. manganese transport in via proton symport
   H+ [extracellular space] + Mn2+ [extracellular space] -> H+ [cytosol] + Mn2+ [cytosol]
   Genes: SAG0375_RS121640 or SAG0375_RS114805

302. Glucuronate transport in via proton symport Morphine 3-Glucuronide
   H+ [extracellular space] + Morphine 3-Glucuronide [extracellular space] -> H+ [cytosol] + Morphine 3-Glucuronide [cytosol]

303. Glucuronate transport in via proton symport Morphine 6-Glucuronide
   H+ [extracellular space] + Morphine 6-Glucuronide [extracellular space] -> H+ [cytosol] + Morphine 6-Glucuronide [cytosol]

304. beta-glucuronidase reaction product export Morphine
   Morphine [cytosol] -> Morphine [extracellular space]

305. Glucuronate transport in via proton symport Metronidazole Beta-D-Glucuronide
   H+ [extracellular space] + Metronidazole Beta-D-Glucuronide [extracellular space] -> H+ [cytosol] + Metronidazole Beta-D-Glucuronide [cytosol]

306. beta-glucuronidase reaction product export Metronidazole
   Metronidazole [cytosol] -> Metronidazole [extracellular space]

307. Nicotinic acid transport in via ABC transporter
   ATP [cytosol] + H2O [cytosol] + Nicotinate [extracellular space] -> ADP [cytosol] + H+ [cytosol] + Nicotinate [cytosol] + phosphate [cytosol]
   Genes: 1154966.3.1579.peg